# Butanoate metabolism - Campylobacter coli FB1
KEGG pathway ccof00650
Organism: Campylobacter coli FB1 (Prokaryotes > Bacteria > Campylobacterota > Campylobacter)
The steps and any description are KEGG's general ones. This genome's genes are matched to them by orthology.
Class: Metabolism > Carbohydrate metabolism

Reactions:
Succinate <=> Fumarate. Quinone + Succinate <=> Hydroquinone + Fumarate (R02164, EC 1.3.5.1). Catalysed by succinate dehydrogenase flavoprotein subunit: frdA (VC76_02140); succinate dehydrogenase iron-sulfur subunit: frdB (VC76_02145); succinate dehydrogenase subunit C: frdC (VC76_02135).
Pyruvate => (S)-2-Acetolactate. (S)-2-Acetolactate + CO2 <=> 2 Pyruvate (R00226, EC 2.2.1.6). Catalysed by acetolactate synthase I/II/III large subunit: ilvB_1 (VC76_05600), ilvB_2 (VC76_06410); acetolactate synthase I/III small subunit: ilvH (VC76_06405).
Pyruvate => Acetyl-CoA. 2 Reduced ferredoxin + Acetyl-CoA + CO2 + 2 H+ <=> 2 Oxidized ferredoxin + Pyruvate + CoA (R01196, EC 1.2.7.1, 1.2.7.11). Catalysed by 2-oxoglutarate/2-oxoacid ferredoxin oxidoreductase subunit alpha: korA (VC76_02795); 2-oxoglutarate/2-oxoacid ferredoxin oxidoreductase subunit beta: korB (VC76_02800); pyruvate-ferredoxin/flavodoxin oxidoreductase: nifJ (VC76_07285).
